Biosynthesis of nucleotide sugars - Parvularcula bermudensis
KEGG pathway pbr01250
Organism: Parvularcula bermudensis (Prokaryotes > Bacteria > Alphaproteobacteria > Parvularcula)
Derived from the reference map by orthology, which does not show that the pathway is active here.
Only part of this genome's gene assignments is listed here.
Class: Pathway map

UDP-MurNAc biosynthesis, Fru-6P => UDP-MurNAc (module M00995, complete in this genome)
Step 1: D-Fructose 6-phosphate => D-Glucosamine 6-phosphate. L-Glutamine + D-Fructose 6-phosphate <=> L-Glutamate + D-Glucosamine 6-phosphate (R00768, EC 2.6.1.16). Catalysed by glutamine---fructose-6-phosphate transaminase (isomerizing): PB2503_10424.
Step 2: D-Glucosamine 6-phosphate => alpha-D-Glucosamine 1-phosphate. alpha-D-Glucosamine 1-phosphate <=> D-Glucosamine 6-phosphate (R02060, EC 5.4.2.10). Catalysed by phosphoglucosamine mutase: PB2503_08339.
Step 3: alpha-D-Glucosamine 1-phosphate => N-Acetyl-alpha-D-glucosamine 1-phosphate. Acetyl-CoA + alpha-D-Glucosamine 1-phosphate <=> CoA + N-Acetyl-alpha-D-glucosamine 1-phosphate (R05332, EC 2.3.1.157). Catalysed by bifunctional UDP-N-acetylglucosamine pyrophosphorylase / glucosamine-1-phosphate N-acetyltransferase: PB2503_10419.
Step 4: N-Acetyl-alpha-D-glucosamine 1-phosphate => UDP-N-acetyl-alpha-D-glucosamine. UTP + N-Acetyl-alpha-D-glucosamine 1-phosphate <=> Diphosphate + UDP-N-acetyl-alpha-D-glucosamine (R00416, EC 2.7.7.23). Catalysed by bifunctional UDP-N-acetylglucosamine pyrophosphorylase / glucosamine-1-phosphate N-acetyltransferase: PB2503_10419.
Step 5: UDP-N-acetyl-alpha-D-glucosamine => UDP-N-acetyl-3-(1-carboxyvinyl)-D-glucosamine. Phosphoenolpyruvate + UDP-N-acetyl-alpha-D-glucosamine <=> UDP-N-acetyl-3-(1-carboxyvinyl)-D-glucosamine + Orthophosphate (R00660, EC 2.5.1.7). Catalysed by UDP-N-acetylglucosamine 1-carboxyvinyltransferase: PB2503_02012.
Step 6: UDP-N-acetyl-3-(1-carboxyvinyl)-D-glucosamine => UDP-N-acetylmuramate. UDP-N-acetylmuramate + NAD+ <=> UDP-N-acetyl-3-(1-carboxyvinyl)-D-glucosamine + NADH + H+ (R03191, EC 1.3.1.98). Catalysed by UDP-N-acetylmuramate dehydrogenase: PB2503_09734. Alternatively: UDP-N-acetylmuramate + NADP+ <=> UDP-N-acetyl-3-(1-carboxyvinyl)-D-glucosamine + NADPH + H+ (R03192, EC 1.3.1.98). Catalysed by UDP-N-acetylmuramate dehydrogenase: PB2503_09734.

UDP-Glc biosynthesis, Glc => UDP-Glc (module M00549, complete in this genome)
Step 1: alpha-D-Glucose => alpha-D-Glucose 6-phosphate. ATP + alpha-D-Glucose <=> ADP + alpha-D-Glucose 6-phosphate (R01786, EC 2.7.1.2). Catalysed by glucokinase: PB2503_08999.
Step 2: alpha-D-Glucose 6-phosphate => D-Glucose 1-phosphate. D-Glucose 1-phosphate <=> alpha-D-Glucose 6-phosphate (R00959, EC 5.4.2.2). Catalysed by phosphomannomutase / phosphoglucomutase: PB2503_01217.
Step 3: D-Glucose 1-phosphate => UDP-glucose. UTP + D-Glucose 1-phosphate <=> Diphosphate + UDP-glucose (R00289, EC 2.7.7.9). Catalysed by UTP--glucose-1-phosphate uridylyltransferase: PB2503_01797.

GDP-L-Fuc biosynthesis, GDP-Man => GDP-L-Fuc (module M01016, complete in this genome)
Step 1: GDP-mannose => GDP-4-dehydro-6-deoxy-D-mannose. GDP-mannose <=> GDP-4-dehydro-6-deoxy-D-mannose + H2O (R00888, EC 4.2.1.47). Catalysed by GDPmannose 4,6-dehydratase: PB2503_07414.
Step 2: GDP-4-dehydro-6-deoxy-D-mannose => GDP-L-fucose. GDP-L-fucose + NADP+ <=> GDP-4-dehydro-6-deoxy-D-mannose + NADPH + H+ (R05692, EC 1.1.1.271). Catalysed by GDP-L-fucose synthase: PB2503_07419.

UDP-GlcA/GalA biosynthesis, UDP-Glc => UDP-GlcA => UDP-GalA (module M00999, complete in this genome)
Step 1: UDP-glucose => UDP-glucuronate. UDP-glucose + H2O + 2 NAD+ <=> UDP-glucuronate + 2 NADH + 2 H+ (R00286, EC 1.1.1.22). Catalysed by UDPglucose 6-dehydrogenase: PB2503_09164.
Step 2: UDP-glucuronate <=> UDP-D-galacturonate (R01385, EC 5.1.3.6). Catalysed by UDP-glucuronate 4-epimerase: PB2503_07222.

CMP-KDO biosynthesis, ribulose-5P => CMP-KDO (module M00063, partly present)
Step 1: D-Ribulose 5-phosphate => D-Arabinose 5-phosphate. D-Arabinose 5-phosphate <=> D-Ribulose 5-phosphate (R01530, EC 5.3.1.13). Catalysed by arabinose-5-phosphate isomerase: PB2503_08444.
Step 2: D-Arabinose 5-phosphate => 3-Deoxy-D-manno-octulosonate 8-phosphate. 3-Deoxy-D-manno-octulosonate 8-phosphate + Orthophosphate <=> Phosphoenolpyruvate + D-Arabinose 5-phosphate + H2O (R03254, EC 2.5.1.55). Catalysed by 2-dehydro-3-deoxyphosphooctonate aldolase (KDO 8-P synthase): PB2503_09234.
Step 3: 3-Deoxy-D-manno-octulosonate 8-phosphate => 3-Deoxy-D-manno-octulosonate. Reaction R03350.
Step 4: 3-Deoxy-D-manno-octulosonate => CMP-3-deoxy-D-manno-octulosonate. CTP + 3-Deoxy-D-manno-octulosonate <=> Diphosphate + CMP-3-deoxy-D-manno-octulosonate (R03351, EC 2.7.7.38). Catalysed by 3-deoxy-manno-octulosonate cytidylyltransferase (CMP-KDO synthetase): PB2503_07754.

UDP-MurNAc biosynthesis, anhMurNAc => UDP-MurNAc (module M00996, partly present)
Step 1: 1,6-Anhydro-N-acetyl-beta-muramate => N-Acetylmuramic acid 6-phosphate. ATP + 1,6-Anhydro-N-acetyl-beta-muramate + H2O <=> ADP + N-Acetylmuramic acid 6-phosphate (R12755, EC 2.7.1.170). Catalysed by anhydro-N-acetylmuramic acid kinase: PB2503_11874.
Step 2: N-Acetylmuramic acid 6-phosphate => N-Acetylmuramate. Reaction R11785.
Step 3: N-Acetylmuramate => N-Acetylmuramic acid alpha-1-phosphate. N-Acetylmuramate + ATP <=> N-Acetylmuramic acid alpha-1-phosphate + ADP (R11024, EC 2.7.1.221). Catalysed by N-acetylmuramate 1-kinase: PB2503_03052.
Step 4: N-Acetylmuramic acid alpha-1-phosphate => UDP-N-acetylmuramate. N-Acetylmuramic acid alpha-1-phosphate + UTP <=> UDP-N-acetylmuramate + Diphosphate (R11025, EC 2.7.7.99). Catalysed by N-acetyl-alpha-D-muramate 1-phosphate uridylyltransferase: PB2503_03047.

Further reactions
* UDP-2-acetamido-2-deoxy-alpha-D-ribo-hex-3-uluronate => UDP-2-acetamido-3-amino-2,3-dideoxy-alpha-D-glucuronate. UDP-2-acetamido-2-deoxy-alpha-D-ribo-hex-3-uluronate + L-Glutamate <=> UDP-2-acetamido-3-amino-2,3-dideoxy-alpha-D-glucuronate + 2-Oxoglutarate (R10141, EC 2.6.1.98). Catalysed by UDP-2-acetamido-2-deoxy-ribo-hexuluronate aminotransferase: PB2503_01347.
* D-Mannose 6-phosphate <=> D-Mannose 1-phosphate (R01818, EC 5.4.2.8). Catalysed by phosphomannomutase / phosphoglucomutase: PB2503_01217.
* UDP-D-xylose <=> UDP-L-arabinose. UDP-L-arabinose <=> UDP-D-xylose (R01473, EC 5.1.3.5). Catalysed by UDP-arabinose 4-epimerase: PB2503_07192.
* UDP-glucose <=> UDP-alpha-D-galactose (R00291, EC 5.1.3.2). Catalysed by UDP-glucose 4-epimerase: PB2503_06207, PB2503_07764.
* alpha-D-Glucose 6-phosphate <=> D-Fructose 6-phosphate (R13199, EC 5.3.1.9). Catalysed by glucose-6-phosphate isomerase: PB2503_03287.
* UDP-glucose => UDP-6-sulfoquinovose. UDP-glucose + Sulfite <=> UDP-6-sulfoquinovose + H2O (R05775, EC 3.13.1.1). Catalysed by UDP-sulfoquinovose synthase: PB2503_00455, PB2503_06652.
* N-Acetyl-D-glucosamine => N-Acetyl-alpha-D-glucosamine 1-phosphate. N-Acetyl-D-glucosamine + ATP <=> N-Acetyl-alpha-D-glucosamine 1-phosphate + ADP (R08968, EC 2.7.1.162, 2.7.1.-). Catalysed by N-acetylmuramate 1-kinase: PB2503_03052.

Modules complete in this genome
* UDP-Glc biosynthesis, Glc => UDP-Glc (M00549)
* UDP-GlcNAc biosynthesis, prokaryotes, Fru-6P => UDP-GlcNAc (M00909)
* UDP-MurNAc biosynthesis, Fru-6P => UDP-MurNAc (M00995)
* GDP-L-Fuc biosynthesis, GDP-Man => GDP-L-Fuc (M01016)
* UDP-GlcA/GalA biosynthesis, UDP-Glc => UDP-GlcA => UDP-GalA (M00999)
